90245.4 (emmamglass/Bacterial_Pathogens_GENRE_Database): alpha-Linolenic acid metabolism
Organism: Oligella urethralis
3 reactions and 2 genes.
The model file names no subsystems; reactions are grouped by the subsystem or pathway that their identifiers have in BiGG, VMH, KEGG or MetaCyc, so a group may be only a fragment of its pathway.
The model names genes by KEGG entries, such as our:CEQ07_10785. These are probably homologs, not this organism's own genes.

1. rxn07689 (rxn07689_c), EC 2.3.1.16
   (+)-7-Isojasmonic acid CoA + Acetyl-CoA <=> 3-Oxo-OPC4-CoA + CoA  (cytosol)
   Genes: our:CEQ07_10785 or our:CEQ07_11115

2. rxn07681 (rxn07681_c), EC 2.3.1.16
   OPC6-CoA + Acetyl-CoA <=> 3-Oxo-OPC8-CoA + CoA  (cytosol)
   Genes: our:CEQ07_10785 or our:CEQ07_11115

3. rxn07685 (rxn07685_c), EC 2.3.1.16
   OPC4-CoA + Acetyl-CoA <=> 3-Oxo-OPC6-CoA + CoA  (cytosol)
   Genes: our:CEQ07_10785 or our:CEQ07_11115

Genes: our:CEQ07_10785, our:CEQ07_11115